Alanine and Aspartate Metabolism in Saccharomyces cerevisiae S288C
Subsystem of RM11 (cdanielmachado/yeast_36_strains), a genome-scale metabolic model of Saccharomyces cerevisiae S288C. It holds 6 reactions and 7 genes.
The model file names no subsystems; reactions are grouped by the subsystem or pathway that their identifiers have in BiGG, VMH, KEGG or MetaCyc, so a group may be only a fragment of its pathway.

1. L-alanine transaminase (ALATA_L), EC 2.6.1.2
   2-Oxoglutarate + L-Alanine <-> L-Glutamate + Pyruvate  (cytosol)
   Genes: ALT2 [YDR111C]

2. Aspartate transaminase (ASPTA), EC 2.6.1.1
   2-Oxoglutarate + L-Aspartate <-> L-Glutamate + Oxaloacetate  (cytosol)
   Genes: AAT2 [YLR027C]

3. Aspartate transaminase (ASPTAm), EC 2.6.1.1
   2-Oxoglutarate + L-Aspartate <-> L-Glutamate + Oxaloacetate  (mitochondria)
   Genes: AAT1 [YKL106W]

4. Aspartate transaminase  peroxisomal (ASPTAp), EC 2.6.1.1
   2-Oxoglutarate + L-Aspartate <-> L-Glutamate + Oxaloacetate  (peroxisome/glyoxysome)
   Genes: AAT2 [YLR027C]

5. L-asparaginase (ASNN), EC 3.5.1.1, 3.5.1.38, 3.5.5.4
   L-Asparagine + H2O -> L-Aspartate + Ammonium  (cytosol)
   Genes: ASP1 [YDR321W]

6. Asparagine synthase (glutamine-hydrolysing) (ASNS1), EC 6.3.5.4
   L-Aspartate + ATP + L-Glutamine + H2O -> AMP + L-Asparagine + L-Glutamate + H+ + Diphosphate  (cytosol)
   Genes: ASN2 [YGR124W] or YML096W or ASN1 [YPR145W]

Genes: ALT2, ASP1, ASN2, YML096W, ASN1, AAT2, AAT1